SRR9220518.asm1 (Gibbons-Lab/2021_microbiome_course_data): Anaplerotic Reactions
Organism: an organism or community that the file does not name
3 reactions and 4 genes.
The model file names no subsystems; reactions are grouped by the subsystem or pathway that their identifiers have in BiGG, VMH, KEGG or MetaCyc, so a group may be only a fragment of its pathway.

1. Inorganic diphosphatase (PPA), EC 3.6.1.1
   H2O + Diphosphate => H+ + 2 Phosphate  (cytosol)
   Genes: k141_24_22 or k141_30_207 or k141_33_67
   Rhea 24576, 24577; KEGG R00004; MetaNetX MNXR100808

2. Inorganic triphosphatase (PPA2), EC 3.6.1.25
   H2O + Inorganic triphosphate => H+ + Phosphate + Diphosphate  (cytosol)
   Genes: k141_30_207
   Rhea 14157, 14158; KEGG R00138; MetaNetX MNXR103069

3. Phosphoenolpyruvate carboxylase (PPC), EC 4.1.1.31
   CO2 + H2O + Phosphoenolpyruvate => H+ + Oxaloacetate + Phosphate  (cytosol)
   Genes: k141_28_39
   Rhea 23072, 23073; KEGG R00345; MetaNetX MNXR103096